Metabolic pathways - Comamonas kerstersii (part 5 of 7)
KEGG pathway cke01100
Organism: Comamonas kerstersii (Prokaryotes > Bacteria > Betaproteobacteria > Comamonas)
Derived from the reference map by orthology, which does not show that the pathway is active here.

[Further reactions]
Glycolate + Oxygen <=> Glyoxylate + Hydrogen peroxide (R00475, EC 1.1.3.15). Catalysed by glycolate dehydrogenase FAD-linked subunit: B5M06_07240; glycolate dehydrogenase FAD-binding subunit: B5M06_05205; glycolate dehydrogenase iron-sulfur subunit: B5M06_05195.
Glyoxylate + L-Glutamate <=> 2-Oxoglutarate + Glycine. Glycine + 2-Oxoglutarate <=> Glyoxylate + L-Glutamate (R00372, EC 2.6.1.-). Catalysed by 2-aminoadipate transaminase: B5M06_03925, B5M06_04425, B5M06_15025.
Glyoxylate <=> Glycine. L-Alanine + Glyoxylate <=> Pyruvate + Glycine (R00369, EC 2.6.1.-). Catalysed by 2-aminoadipate transaminase: B5M06_03925, B5M06_04425, B5M06_15025.
Hydroxypyruvate <=> D-Glycerate. D-Glycerate + NADP+ <=> Hydroxypyruvate + NADPH + H+ (R01392, EC 1.1.1.79, 1.1.1.81). Catalysed by glyoxylate/hydroxypyruvate/2-ketogluconate reductase: B5M06_11830; glyoxylate/hydroxypyruvate reductase: B5M06_04035.
Uridine <=> alpha-D-Ribose 1-phosphate. Uridine + Orthophosphate <=> Uracil + alpha-D-Ribose 1-phosphate (R01876, EC 2.4.2.2). Catalysed by purine/pyrimidine-nucleoside phosphorylase: B5M06_16300.
Demethylmenaquinol <=> Menaquinol. Demethylmenaquinol + S-Adenosyl-L-methionine <=> Menaquinol + S-Adenosyl-L-homocysteine (R09736, EC 2.1.1.163). Catalysed by demethylmenaquinone methyltransferase / 2-methoxy-6-polyprenyl-1,4-benzoquinol methylase: B5M06_08180.
4-Hydroxybenzoate + all-trans-Polyprenyl diphosphate <=> 4-Hydroxy-3-polyprenylbenzoate. all-trans-Polyprenyl diphosphate + 4-Hydroxybenzoate <=> 4-Hydroxy-3-polyprenylbenzoate + Diphosphate (R05000, EC 2.5.1.39). Catalysed by 4-hydroxybenzoate polyprenyltransferase: B5M06_06915.
2-Polyprenyl-6-hydroxyphenol <=> 2-Polyprenyl-6-methoxyphenol. 2-Polyprenyl-6-hydroxyphenol + S-Adenosyl-L-methionine <=> 2-Polyprenyl-6-methoxyphenol + S-Adenosyl-L-homocysteine (R08769, EC 2.1.1.222). Catalysed by 2-polyprenyl-6-hydroxyphenyl methylase / 3-demethylubiquinone-9 3-methyltransferase: B5M06_15010.
2-Methoxy-6-all-trans-polyprenyl-1,4-benzoquinol <=> 5-Methoxy-2-methyl-3-(all-trans-polyprenyl)benzene-1,4-diol. S-Adenosyl-L-methionine + 2-Methoxy-6-all-trans-polyprenyl-1,4-benzoquinol <=> S-Adenosyl-L-homocysteine + 5-Methoxy-2-methyl-3-(all-trans-polyprenyl)benzene-1,4-diol (R09737, EC 2.1.1.201). Catalysed by demethylmenaquinone methyltransferase / 2-methoxy-6-polyprenyl-1,4-benzoquinol methylase: B5M06_08180.
3-Demethylubiquinol <=> Ubiquinol. S-Adenosyl-L-methionine + 3-Demethylubiquinol <=> S-Adenosyl-L-homocysteine + Ubiquinol (R12657, EC 2.1.1.64). Catalysed by 2-polyprenyl-6-hydroxyphenyl methylase / 3-demethylubiquinone-9 3-methyltransferase: B5M06_15010.
trans-3-Hydroxycinnamate <=> trans-2,3-Dihydroxycinnamate. trans-3-Hydroxycinnamate + Oxygen + NADH + H+ <=> trans-2,3-Dihydroxycinnamate + H2O + NAD+ (R06787, EC 1.14.13.127). Catalysed by 3-(3-hydroxy-phenyl)propionate hydroxylase: B5M06_13690.
2-Hydroxy-6-ketononatrienedioate <=> 2-Hydroxy-2,4-pentadienoate. 2-Hydroxy-6-ketononatrienedioate + H2O <=> 2-Hydroxy-2,4-pentadienoate + Fumarate (R06789, EC 3.7.1.14). Catalysed by 2-hydroxy-6-oxonona-2,4-dienedioate hydrolase: B5M06_01055.
p-Tolualdehyde <=> Toluate. p-Tolualdehyde + NADP+ + H2O <=> Toluate + NADPH + H+ (R05289, EC 1.2.1.28). Catalysed by benzaldehyde dehydrogenase (NAD): B5M06_10295.
2-Methylbenzaldehyde <=> o-Toluate. 2-Methylbenzaldehyde + NADP+ + H2O <=> o-Toluate + NADPH + H+ (R05663, EC 1.2.1.28). Catalysed by benzaldehyde dehydrogenase (NAD): B5M06_10295.
3-Methylbenzaldehyde <=> m-Methylbenzoate. 3-Methylbenzaldehyde + NADP+ + H2O <=> m-Methylbenzoate + NADPH + H+ (R05664, EC 1.2.1.28). Catalysed by benzaldehyde dehydrogenase (NAD): B5M06_10295.
5-Carboxy-2-pentenoyl-CoA <=> (3S)-3-Hydroxyadipyl-CoA. 5-Carboxy-2-pentenoyl-CoA + H2O <=> (3S)-3-Hydroxyadipyl-CoA (R06942, EC 4.2.1.17). Catalysed by enoyl-CoA hydratase: B5M06_08615.
(3S)-3-Hydroxyadipyl-CoA <=> 3-Oxoadipyl-CoA. (3S)-3-Hydroxyadipyl-CoA + NAD+ <=> 3-Oxoadipyl-CoA + NADH + H+ (R06941, EC 1.1.1.157). Catalysed by 3-hydroxybutyryl-CoA dehydrogenase: B5M06_07370.
3-Oxoadipyl-CoA <=> Succinyl-CoA. Succinyl-CoA + Acetyl-CoA <=> CoA + 3-Oxoadipyl-CoA (R00829, EC 2.3.1.16). Catalysed by acetyl-CoA acyltransferase: B5M06_03085, B5M06_11470, B5M06_03210.
Coproporphyrin III <=> Fe-coproporphyrin III. Fe-coproporphyrin III + 2 H+ <=> Coproporphyrin III + Fe2+ (R11329, EC 4.99.1.9). Catalysed by protoporphyrin/coproporphyrin ferrochelatase: B5M06_16670.
L-Formylkynurenine <=> L-Kynurenine. L-Formylkynurenine + H2O <=> Formate + L-Kynurenine (R01959, EC 3.5.1.9). Catalysed by arylformamidase: B5M06_09855.
Quinolinate <=> Nicotinate D-ribonucleotide. Nicotinate D-ribonucleotide + Diphosphate + CO2 <=> Quinolinate + 5-Phospho-alpha-D-ribose 1-diphosphate (R03348, EC 2.4.2.19). Catalysed by nicotinate-nucleotide pyrophosphorylase (carboxylating): B5M06_02780.
Nicotinate D-ribonucleotide <=> Deamino-NAD+. ATP + Nicotinate D-ribonucleotide <=> Diphosphate + Deamino-NAD+ (R03005, EC 2.7.7.1). Catalysed by bifunctional NMN adenylyltransferase/nudix hydrolase: B5M06_03705.
Deamino-NAD+ <=> NAD+. ATP + Deamino-NAD+ + L-Glutamine + H2O <=> AMP + Diphosphate + NAD+ + L-Glutamate (R00257, EC 6.3.5.1). Catalysed by NAD+ synthase (glutamine-hydrolysing): B5M06_00720.
D-Mannose 6-phosphate <=> D-Mannose 1-phosphate (R01818, EC 5.4.2.8). Catalysed by phosphomannomutase: B5M06_12490.
Pyruvate <=> L-Alanine. L-Alanine + 2-Oxoglutarate <=> Pyruvate + L-Glutamate (R00258, EC 2.6.1.2). Catalysed by alanine-synthesizing transaminase: B5M06_01910.
N-Acetyl-L-citrulline <=> L-Citrulline. N-Acetyl-L-citrulline + H2O <=> Acetate + L-Citrulline (R09107, EC 3.5.1.16). Catalysed by acetylornithine deacetylase: B5M06_05310.
Anthraniloyl-CoA <=> 2-Methylquinolin-4-ol. Anthraniloyl-CoA + 2 Malonyl-CoA <=> 2-Methylquinolin-4-ol + 3 CO2 + 3 CoA (R12049, EC 2.3.1.-). Catalysed by acyl carrier protein: B5M06_02155.
Indoleglycerol phosphate <=> Indole. Indoleglycerol phosphate <=> Indole + D-Glyceraldehyde 3-phosphate (R02340, EC 4.2.1.20). Catalysed by tryptophan synthase alpha chain: B5M06_02035; tryptophan synthase beta chain: B5M06_02030.
L-2-Amino-6-oxoheptanedioate <=> meso-2,6-Diaminoheptanedioate. meso-2,6-Diaminoheptanedioate + NADP+ + H2O <=> L-2-Amino-6-oxoheptanedioate + Ammonia + NADPH + H+ (R02755, EC 1.4.1.16). Catalysed by diaminopimelate dehydrogenase: B5M06_11060.
Acetate <=> Acetyl-CoA. ATP + Acetate + CoA <=> AMP + Diphosphate + Acetyl-CoA (R00235, EC 6.2.1.1). Catalysed by acetyl-CoA synthetase: B5M06_16310.
D-Glucose 1-phosphate <=> UDP-glucose. UTP + D-Glucose 1-phosphate <=> Diphosphate + UDP-glucose (R00289, EC 2.7.7.9). Catalysed by UTP--glucose-1-phosphate uridylyltransferase: B5M06_10125.
5,10-Methylenetetrahydrofolate <=> 5-Methyltetrahydrofolate. 5-Methyltetrahydrofolate + NAD+ <=> 5,10-Methylenetetrahydrofolate + NADH + H+ (R07168, EC 1.5.1.54). Catalysed by methylenetetrahydrofolate reductase (NADH): B5M06_07420.
Thiamin monophosphate <=> Thiamine. Thiamin monophosphate + H2O <=> Thiamine + Orthophosphate (R02135, EC 3.1.3.100). Catalysed by ribosome biogenesis GTPase / thiamine phosphate phosphatase: B5M06_02550.
3-Ureidopropionate <=> beta-Alanine. 3-Ureidopropionate + H2O <=> beta-Alanine + CO2 + Ammonia (R00905, EC 3.5.1.6). Catalysed by beta-ureidopropionase / N-carbamoyl-L-amino-acid hydrolase: B5M06_03610, B5M06_09535, B5M06_09690, B5M06_12545.
(R)-3-Ureidoisobutyrate <=> (R)-3-Amino-2-methylpropanoate. (R)-3-Ureidoisobutyrate + H2O <=> (R)-3-Amino-2-methylpropanoate + CO2 + Ammonia (R04666, EC 3.5.1.6). Catalysed by beta-ureidopropionase / N-carbamoyl-L-amino-acid hydrolase: B5M06_03610, B5M06_09535, B5M06_09690, B5M06_12545.
L-Threonine <=> 2-Oxobutanoate. L-Threonine <=> 2-Oxobutanoate + Ammonia (R00996, EC 4.3.1.19). Catalysed by threonine dehydratase: B5M06_03790, B5M06_05385.
S-Adenosyl-L-homocysteine <=> S-Ribosyl-L-homocysteine. S-Adenosyl-L-homocysteine + H2O <=> S-Ribosyl-L-homocysteine + Adenine (R00194, EC 3.2.2.9). Catalysed by adenosylhomocysteine nucleosidase: B5M06_05920.
Ammonia <=> L-Glutamine. ATP + L-Glutamate + Ammonia <=> ADP + Orthophosphate + L-Glutamine (R00253, EC 6.3.1.2). Catalysed by glutamine synthetase: B5M06_00990.
Very-long-chain acyl-CoA <=> Very-long-chain alpha-carboxyacyl-CoA. ATP + Very-long-chain acyl-CoA + HCO3- <=> ADP + Orthophosphate + Very-long-chain alpha-carboxyacyl-CoA (R13256, EC 6.4.1.-). Catalysed by acetyl-CoA/propionyl-CoA/long-chain acyl-CoA carboxylase, biotin carboxylase, biotin carboxyl carrier protein: B5M06_00370.
(2R)-3-Sulfolactate <=> 3-Sulfopyruvate. (2R)-3-Sulfolactate + NAD+ <=> 3-Sulfopyruvate + NADH + H+ (R07136, EC 1.1.1.37). Catalysed by malate dehydrogenase: B5M06_10925.
Sedoheptulose 7-phosphate <=> D-glycero-beta-D-manno-Heptose 7-phosphate (R05645, EC 5.3.1.28). Catalysed by D-sedoheptulose 7-phosphate isomerase: B5M06_07145.
D-glycero-beta-D-manno-Heptose 1,7-bisphosphate <=> D-glycero-beta-D-manno-Heptose 1-phosphate. D-glycero-beta-D-manno-Heptose 1,7-bisphosphate + H2O <=> D-glycero-beta-D-manno-Heptose 1-phosphate + Orthophosphate (R05647, EC 3.1.3.82). Catalysed by D-glycero-D-manno-heptose 1,7-bisphosphate phosphatase: B5M06_03370.
Propanoyl-CoA <=> Propenoyl-CoA. Electron-transferring flavoprotein + Propanoyl-CoA <=> Reduced electron-transferring flavoprotein + Propenoyl-CoA (R04432, EC 1.3.8.1). Catalysed by butyryl-CoA dehydrogenase: B5M06_07645.
3-Oxopropanoate <=> Acetyl-CoA. 3-Oxopropanoate + CoA + NAD+ <=> Acetyl-CoA + CO2 + NADH + H+ (R00705, EC 1.2.1.18, 1.2.1.27). Catalysed by malonate-semialdehyde dehydrogenase (acetylating) / methylmalonate-semialdehyde dehydrogenase: B5M06_09520, B5M06_14160.
3-Oxopropanoate <=> Acetyl-CoA. 3-Oxopropanoate + CoA + NADP+ <=> Acetyl-CoA + CO2 + NADPH + H+ (R00706, EC 1.2.1.18). Catalysed by malonate-semialdehyde dehydrogenase (acetylating) / methylmalonate-semialdehyde dehydrogenase: B5M06_09520, B5M06_14160.
Nitrate <=> Nitrite. 2 Ferrocytochrome + Nitrate <=> 2 Ferricytochrome + Nitrite + H2O (R03071, EC 1.9.6.1). Catalysed by nitrate reductase (cytochrome): B5M06_11495.
2-Hydroxy-5-carboxymethylmuconate semialdehyde <=> 5-Carboxymethyl-2-hydroxymuconate. 2-Hydroxy-5-carboxymethylmuconate semialdehyde + NAD+ + H2O <=> 5-Carboxymethyl-2-hydroxymuconate + NADH + H+ (R04418, EC 1.1.1.312). Catalysed by 2-hydroxy-4-carboxymuconate semialdehyde hemiacetal dehydrogenase: B5M06_09350.
5-Carboxymethyl-2-hydroxymuconate <=> 5-Carboxy-2-oxohept-3-enedioate (R04379, EC 5.3.3.10). Catalysed by 5-carboxymethyl-2-hydroxymuconate isomerase: B5M06_09195.
Acetoacetate <=> (R)-3-Hydroxybutanoate. (R)-3-Hydroxybutanoate + NAD+ <=> Acetoacetate + NADH + H+ (R01361, EC 1.1.1.30). Catalysed by 3-hydroxybutyrate dehydrogenase: B5M06_00425.
1-Dephospho-KDO2-lipid A <=> 1-PEtN-KDO2-lipid A. Phosphatidylethanolamine + 1-Dephospho-KDO2-lipid A <=> Diacylglycerol + 1-PEtN-KDO2-lipid A (R12202, EC 2.7.8.43). Catalysed by lipid A ethanolaminephosphotransferase: B5M06_00360.
L-Serine <=> Pyruvate. L-Serine <=> Pyruvate + Ammonia (R00220, EC 4.3.1.19). Catalysed by threonine dehydratase: B5M06_03790, B5M06_05385.
8-Amino-7-(carboxyamino)nonanoate <=> Dethiobiotin. 8-Amino-7-(carboxyamino)nonanoate + ATP <=> Dethiobiotin + ADP + Orthophosphate (R12934, EC 6.3.3.3). Catalysed by dethiobiotin synthetase: B5M06_10090.
CDP-4-dehydro-6-deoxy-D-glucose <=> CDP-4-dehydro-3,6-dideoxy-D-glucose. CDP-4-dehydro-3,6-dideoxy-D-glucose + NAD+ + H2O <=> CDP-4-dehydro-6-deoxy-D-glucose + NADH + H+ (R03391, EC 1.17.1.1). Catalysed by CDP-4-dehydro-6-deoxyglucose reductase, E3: B5M06_10505.
CDP-4-dehydro-6-deoxy-D-glucose <=> CDP-4-dehydro-3,6-dideoxy-D-glucose. CDP-4-dehydro-3,6-dideoxy-D-glucose + NADP+ + H2O <=> CDP-4-dehydro-6-deoxy-D-glucose + NADPH + H+ (R03392, EC 1.17.1.1). Catalysed by CDP-4-dehydro-6-deoxyglucose reductase, E3: B5M06_10505.
1D-myo-Inositol 3-phosphate <=> myo-Inositol. 1D-myo-Inositol 3-phosphate + H2O <=> myo-Inositol + Orthophosphate (R01187, EC 3.1.3.25). Catalysed by myo-inositol-1(or 4)-monophosphatase: B5M06_10855.
N-Acetylputrescine <=> N4-Acetylaminobutanal. N-Acetylputrescine + H2O + Oxygen <=> N4-Acetylaminobutanal + Ammonia + Hydrogen peroxide (R04025, EC 1.4.3.4). Catalysed by monoamine oxidase: B5M06_03855.
(S)-Malate <=> Pyruvate + CO2. (S)-Malate + NADP+ <=> Pyruvate + CO2 + NADPH + H+ (R00216, EC 1.1.1.40). Catalysed by malate dehydrogenase (oxaloacetate-decarboxylating)(NADP+): B5M06_05975, B5M06_09670.
Sulfate <=> Adenylyl sulfate. ATP + Sulfate <=> Diphosphate + Adenylyl sulfate (R00529, EC 2.7.7.4). Catalysed by sulfate adenylyltransferase subunit 1: B5M06_14225; sulfate adenylyltransferase subunit 2: B5M06_14220.
3'-Phosphoadenylyl sulfate <=> Sulfite. Thioredoxin + 3'-Phosphoadenylyl sulfate <=> Thioredoxin disulfide + Sulfite + Adenosine 3',5'-bisphosphate (R02021, EC 1.8.4.8). Catalysed by phosphoadenosine phosphosulfate reductase: B5M06_14215.
Sulfite <=> Hydrogen sulfide. Hydrogen sulfide + 3 NADP+ + 3 H2O <=> Sulfite + 3 NADPH + 3 H+ (R00858, EC 1.8.1.2). Catalysed by sulfite reductase (NADPH) hemoprotein beta-component: B5M06_14205.
UDP-alpha-D-galactose <=> UDP-glucose. UDP-glucose <=> UDP-alpha-D-galactose (R00291, EC 5.1.3.2). Catalysed by UDP-glucose 4-epimerase: B5M06_03350.
1-Acyl-sn-glycerol 3-phosphate <=> Phosphatidate. Phosphatidate + CoA <=> 1-Acyl-sn-glycerol 3-phosphate + Acyl-CoA (R02241, EC 2.3.1.51). Catalysed by 1-acyl-sn-glycerol-3-phosphate acyltransferase: B5M06_02650, B5M06_03365.
(S)-1-Pyrroline-5-carboxylate <=> L-Proline. L-Proline + NAD+ <=> (S)-1-Pyrroline-5-carboxylate + NADH + H+ (R01248, EC 1.5.1.2). Catalysed by pyrroline-5-carboxylate reductase: B5M06_06925.
Prephenate <=> L-Arogenate. Oxaloacetate + L-Arogenate <=> L-Aspartate + Prephenate (R01731, EC 2.6.1.57). Catalysed by aromatic-amino-acid transaminase: B5M06_15760.
Benzaldehyde <=> Benzoate. Benzaldehyde + NAD+ + H2O <=> Benzoate + NADH + H+ (R01419, EC 1.2.1.28). Catalysed by benzaldehyde dehydrogenase (NAD): B5M06_10295.
L-Arogenate <=> L-Phenylalanine. L-Arogenate <=> L-Phenylalanine + H2O + CO2 (R00691, EC 4.2.1.51). Catalysed by chorismate mutase / prephenate dehydratase: B5M06_12915.
D-Arginine <=> 5-Guanidino-2-oxopentanoate. D-Arginine + Acceptor + H2O <=> 5-Guanidino-2-oxopentanoate + Ammonia + Reduced acceptor (R11018, EC 1.4.99.6). Catalysed by D-arginine dehydrogenase: B5M06_05675.
Hexadecanoic acid <=> Palmitoyl-CoA. ATP + Hexadecanoic acid + CoA <=> AMP + Palmitoyl-CoA + Diphosphate (R01280, EC 6.2.1.3). Catalysed by long-chain-fatty-acid---CoA ligase: B5M06_03405, B5M06_05915, B5M06_07300, B5M06_11140.
Ubiquinone + NADH + H+ => Ubiquinol + NAD+. Ubiquinone + NADH + H+ + 4 H+ <=> Ubiquinol + NAD+ + 4 H+ (R11945, EC 7.1.1.2). Catalysed by NADH-quinone oxidoreductase subunit A: B5M06_01725; NADH-quinone oxidoreductase subunit B: B5M06_01720; NADH-quinone oxidoreductase subunit C: B5M06_01715; NADH-quinone oxidoreductase subunit D: B5M06_01710; NADH-quinone oxidoreductase subunit E: B5M06_01705; NADH-quinone oxidoreductase subunit F: B5M06_01700; NADH-quinone oxidoreductase subunit G: B5M06_01695; NADH-quinone oxidoreductase subunit H: B5M06_01690; NADH-quinone oxidoreductase subunit I: B5M06_01685; NADH-quinone oxidoreductase subunit J: B5M06_01680; NADH-quinone oxidoreductase subunit K: B5M06_01675; NADH-quinone oxidoreductase subunit L: B5M06_01670; NADH-quinone oxidoreductase subunit M: B5M06_01665; NADH-quinone oxidoreductase subunit N: B5M06_01660.
D-Ribose 5-phosphate <=> 5-Phospho-alpha-D-ribose 1-diphosphate. ATP + D-Ribose 5-phosphate <=> AMP + 5-Phospho-alpha-D-ribose 1-diphosphate (R01049, EC 2.7.6.1). Catalysed by ribose-phosphate pyrophosphokinase: B5M06_02955.
Thiosulfate <=> Sulfate. Thiosulfate + 5 H2O + 8 Ferricytochrome c <=> 2 Sulfate + 8 Ferrocytochrome c + 10 H+ (R10151). Catalysed by sulfur-oxidizing protein SoxY: B5M06_09225; sulfur-oxidizing protein SoxZ: B5M06_09220.
Hydrogen sulfide <=> Sulfur. Hydrogen sulfide + 2 Ferricytochrome c <=> Sulfur + 2 Ferrocytochrome c + 2 H+ (R09499, EC 1.8.2.3). Catalysed by sulfide dehydrogenase [flavocytochrome c] flavoprotein chain: B5M06_09240; cytochrome subunit of sulfide dehydrogenase: B5M06_09245.
2-Oxoadipate <=> Glutaryl-CoA. 2-Oxoadipate + CoA + NAD+ <=> Glutaryl-CoA + CO2 + NADH + H+ (R01933, EC 1.2.1.-). Catalysed by dihydrolipoyl dehydrogenase: B5M06_15130, B5M06_15830; 2-oxoglutarate dehydrogenase E2 component (dihydrolipoamide succinyltransferase): B5M06_15835.
Malonyl-[acyl-carrier protein] + Hexadecanoyl-[acp] <=> 3-Oxostearoyl-[acp]. Hexadecanoyl-[acp] + Malonyl-[acyl-carrier protein] <=> 3-Oxostearoyl-[acp] + Acyl-carrier protein + CO2 (R07762, EC 2.3.1.179, 2.3.1.41). Catalysed by 3-oxoacyl-[acyl-carrier-protein] synthase I: B5M06_03375; 3-oxoacyl-[acyl-carrier-protein] synthase II: B5M06_02150.
3-Oxostearoyl-[acp] <=> (3R)-3-Hydroxyoctadecanoyl-[acyl-carrier protein]. 3-Oxostearoyl-[acp] + NADPH + H+ <=> (3R)-3-Hydroxyoctadecanoyl-[acyl-carrier protein] + NADP+ (R07763, EC 1.1.1.100). Catalysed by 3-oxoacyl-[acyl-carrier protein] reductase: fabG, B5M06_08800.
(3R)-3-Hydroxyoctadecanoyl-[acyl-carrier protein] <=> (2E)-Octadecenoyl-[acp]. (3R)-3-Hydroxyoctadecanoyl-[acyl-carrier protein] <=> (2E)-Octadecenoyl-[acp] + H2O (R07764, EC 2.3.1.-, 4.2.1.-). Catalysed by 3-hydroxyacyl-[acyl-carrier-protein] dehydratase: B5M06_11285.
(2E)-Octadecenoyl-[acp] <=> Octadecanoyl-[acyl-carrier protein]. (2E)-Octadecenoyl-[acp] + NADH + H+ <=> Octadecanoyl-[acyl-carrier protein] + NAD+ (R07765, EC 1.3.1.9). Catalysed by enoyl-[acyl-carrier protein] reductase I: B5M06_07385, B5M06_15550.
Retinol <=> Retinal. Retinol + NAD+ <=> Retinal + NADH + H+ (R02124, EC 1.1.1.1). Catalysed by S-(hydroxymethyl)glutathione dehydrogenase / alcohol dehydrogenase: B5M06_01225.
CoA <=> Acyl-carrier protein. CoA + Apo-[acyl-carrier protein] <=> Adenosine 3',5'-bisphosphate + Acyl-carrier protein (R01625, EC 2.7.8.7). Catalysed by holo-[acyl-carrier protein] synthase: B5M06_02090.
Acetoacetyl-CoA <=> Acetoacetate. Succinyl-CoA + Acetoacetate <=> Succinate + Acetoacetyl-CoA (R00410, EC 2.8.3.5). Catalysed by 3-oxoacid CoA-transferase subunit A: B5M06_15180; 3-oxoacid CoA-transferase subunit B: B5M06_15185.
Acetoacetyl-CoA <=> Acetoacetate. ATP + Acetoacetate + CoA <=> AMP + Diphosphate + Acetoacetyl-CoA (R01357, EC 6.2.1.16). Catalysed by acetoacetyl-CoA synthetase: B5M06_05405.
Acetoacetyl-CoA <=> (S)-3-Hydroxybutanoyl-CoA. (S)-3-Hydroxybutanoyl-CoA + NADP+ <=> Acetoacetyl-CoA + NADPH + H+ (R01976, EC 1.1.1.157). Catalysed by 3-hydroxybutyryl-CoA dehydrogenase: B5M06_07370.
(R)-3-Hydroxybutanoyl-CoA <=> Poly-beta-hydroxybutyrate. n (R)-3-Hydroxybutanoyl-CoA <=> Poly-beta-hydroxybutyrate + n CoA (R04254, EC 2.3.1.304). Catalysed by poly[(R)-3-hydroxyalkanoate] polymerase subunit PhaC: B5M06_07380, B5M06_14380.
Poly-beta-hydroxybutyrate <=> (R)-3-((R)-3-Hydroxybutanoyloxy)butanoate. Poly-beta-hydroxybutyrate + H2O <=> Poly[(R)-3-hydroxybutanoate]x + (R)-3-((R)-3-Hydroxybutanoyloxy)butanoate (R05118, EC 3.1.1.75). Catalysed by poly(3-hydroxybutyrate) depolymerase: B5M06_13090.
3-Oxopropanoate <=> beta-Alanine. L-Alanine + 3-Oxopropanoate <=> Pyruvate + beta-Alanine (R00907, EC 2.6.1.18). Catalysed by beta-alanine--pyruvate transaminase: B5M06_09515.
Propanoyl-CoA <=> Propanoyl phosphate. Propanoyl-CoA + Orthophosphate <=> Propanoyl phosphate + CoA (R00921, EC 2.3.1.8). Catalysed by phosphate acetyltransferase: B5M06_07390.
Propanoyl-CoA <=> 2-Methylacetoacetyl-CoA. Propanoyl-CoA + Acetyl-CoA <=> CoA + 2-Methylacetoacetyl-CoA (R00927, EC 2.3.1.16). Catalysed by acetyl-CoA acyltransferase: B5M06_03085, B5M06_11470, B5M06_03210.
Fumarate <=> L-Aspartate. L-Aspartate <=> Fumarate + Ammonia (R00490, EC 4.3.1.1). Catalysed by aspartate ammonia-lyase: aspA (B5M06_06060).
L-Glutamate <=> L-Glutamine. L-Glutamine + H2O <=> L-Glutamate + Ammonia (R00256, EC 3.5.1.2, 6.3.5.5). Catalysed by glutaminase: B5M06_07135; carbamoyl-phosphate synthase large subunit: carB; carbamoyl-phosphate synthase small subunit: B5M06_11310.
L-Glutamate <=> D-Glutamate (R00260, EC 5.1.1.3). Catalysed by glutamate racemase: B5M06_00040, B5M06_16740.
2-Oxoglutarate <=> L-Glutamate. 2 L-Glutamate + NADP+ <=> L-Glutamine + 2-Oxoglutarate + NADPH + H+ (R00114, EC 1.4.1.13). Catalysed by glutamate synthase (NADPH) large chain: B5M06_07770; glutamate synthase (NADPH) small chain: gltD.
L-Glutamate <=> (S)-1-Pyrroline-5-carboxylate. (S)-1-Pyrroline-5-carboxylate + NAD+ + 2 H2O <=> L-Glutamate + NADH + H+ (R00707, EC 1.2.1.88). Catalysed by RHH-type transcriptional regulator, proline utilization regulon repressor / proline dehydrogenase / delta 1-pyrroline-5-carboxylate dehydrogenase: putA.
2-Oxoglutarate <=> L-Glutamate. L-Glutamate + NAD+ + H2O <=> 2-Oxoglutarate + Ammonia + NADH + H+ (R00243, EC 1.4.1.3). Catalysed by glutamate dehydrogenase (NAD(P)+): B5M06_05535.
Glyoxylate <=> Glycolate. Glycolate + NADP+ <=> Glyoxylate + NADPH + H+ (R00465, EC 1.1.1.79). Catalysed by glyoxylate/hydroxypyruvate/2-ketogluconate reductase: B5M06_11830; glyoxylate/hydroxypyruvate reductase: B5M06_04035.
L-erythro-4-Hydroxyglutamate <=> L-1-Pyrroline-3-hydroxy-5-carboxylate. L-1-Pyrroline-3-hydroxy-5-carboxylate + NAD+ + 2 H2O <=> L-erythro-4-Hydroxyglutamate + NADH + H+ (R04444, EC 1.2.1.88). Catalysed by RHH-type transcriptional regulator, proline utilization regulon repressor / proline dehydrogenase / delta 1-pyrroline-5-carboxylate dehydrogenase: putA.
L-erythro-4-Hydroxyglutamate <=> L-1-Pyrroline-3-hydroxy-5-carboxylate. L-1-Pyrroline-3-hydroxy-5-carboxylate + NADP+ + 2 H2O <=> L-erythro-4-Hydroxyglutamate + NADPH + H+ (R04445, EC 1.2.1.88). Catalysed by RHH-type transcriptional regulator, proline utilization regulon repressor / proline dehydrogenase / delta 1-pyrroline-5-carboxylate dehydrogenase: putA.
L-erythro-4-Hydroxyglutamate <=> L-4-Hydroxyglutamate semialdehyde. L-erythro-4-Hydroxyglutamate + NADH + H+ <=> L-4-Hydroxyglutamate semialdehyde + NAD+ + H2O (R05051, EC 1.2.1.88). Catalysed by RHH-type transcriptional regulator, proline utilization regulon repressor / proline dehydrogenase / delta 1-pyrroline-5-carboxylate dehydrogenase: putA.
Glyoxylate <=> Glycolate. Glycolate + Acceptor <=> Glyoxylate + Reduced acceptor (R00476, EC 1.1.99.14). Catalysed by glycolate dehydrogenase FAD-linked subunit: B5M06_07240; glycolate dehydrogenase FAD-binding subunit: B5M06_05205; glycolate dehydrogenase iron-sulfur subunit: B5M06_05195.
Pyridoxine <=> Pyridoxine phosphate. ATP + Pyridoxine <=> ADP + Pyridoxine phosphate (R01909, EC 2.7.1.35). Catalysed by pyridoxine kinase: B5M06_05095.
L-Aspartate <=> D-Aspartate (R00491, EC 5.1.1.13). Catalysed by aspartate racemase: B5M06_05370.
Pyruvate <=> (S)-Lactate. (S)-Lactate + 2 Ferricytochrome c <=> Pyruvate + 2 Ferrocytochrome c + 2 H+ (R00196, EC 1.1.2.3). Catalysed by L-lactate dehydrogenase (cytochrome): lldD (B5M06_08490), lldD (B5M06_08505).
Acetate <=> Acetyl adenylate. ATP + Acetate <=> Diphosphate + Acetyl adenylate (R00316, EC 6.2.1.1). Catalysed by acetyl-CoA synthetase: B5M06_16310.
Acetyl adenylate <=> Acetyl-CoA. Acetyl adenylate + CoA <=> AMP + Acetyl-CoA (R00236, EC 6.2.1.1). Catalysed by acetyl-CoA synthetase: B5M06_16310.
Acetaldehyde <=> Acetate. Acetaldehyde + NAD+ + H2O <=> Acetate + NADH + H+ (R00710, EC 1.2.1.3). Catalysed by alcohol / (R,R)-butanediol / aldehyde dehydrogenase: B5M06_12130.
Acetaldehyde <=> Acetate. Acetaldehyde + NADP+ + H2O <=> Acetate + NADPH + H+ (R00711, EC 1.2.1.-). Catalysed by aldehyde dehydrogenase: B5M06_03450.
Pyruvate <=> (R)-Lactate. (R)-Lactate + 2 Ferricytochrome c <=> Pyruvate + 2 Ferrocytochrome c + 2 H+ (R00197, EC 1.1.2.4). Catalysed by D-lactate dehydrogenase (cytochrome): B5M06_05340.
Pyruvate <=> Acetyl-CoA. Pyruvate + CoA + NAD+ <=> Acetyl-CoA + CO2 + NADH + H+ (R00209, EC 1.2.1.104). Catalysed by pyruvate dehydrogenase E1 component: B5M06_15140; dihydrolipoyl dehydrogenase: B5M06_15130, B5M06_15830; pyruvate dehydrogenase E2 component (dihydrolipoyllysine-residue acetyltransferase): B5M06_15135.
Pyruvate <=> L-Cysteine. L-Cysteine + H2O <=> Hydrogen sulfide + Pyruvate + Ammonia (R00782, EC 4.4.1.13). Catalysed by cysteine-S-conjugate beta-lyase: B5M06_15220.
L-Cystine <=> Thiocysteine. L-Cystine + H2O <=> Pyruvate + Ammonia + Thiocysteine (R02408, EC 4.4.1.13). Catalysed by cysteine-S-conjugate beta-lyase: B5M06_15220.
D-Alanine <=> D-Alanyl-D-alanine. ATP + 2 D-Alanine <=> ADP + Orthophosphate + D-Alanyl-D-alanine (R01150, EC 6.3.2.4). Catalysed by D-alanine-D-alanine ligase: B5M06_02350.
Pyruvate <=> Mercaptopyruvate. Mercaptopyruvate + Thioredoxin <=> Hydrogen sulfide + Pyruvate + Thioredoxin disulfide (R03105, EC 2.8.1.2). Catalysed by thiosulfate/3-mercaptopyruvate sulfurtransferase: B5M06_10405, B5M06_16705.
Pyruvate <=> Acetate. Pyruvate + Ubiquinone + H2O <=> Acetate + Ubiquinol + CO2 (R03145, EC 1.2.5.1). Catalysed by pyruvate dehydrogenase (quinone): B5M06_12035.
L-Cysteine + [Enzyme]-cysteine <=> [Enzyme]-S-sulfanylcysteine. [Enzyme]-cysteine + L-Cysteine <=> [Enzyme]-S-sulfanylcysteine + L-Alanine (R07460, EC 2.8.1.7). Catalysed by cysteine desulfurase: B5M06_15725.
3-Sulfino-L-alanine <=> Hypotaurine. 3-Sulfino-L-alanine <=> Hypotaurine + CO2 (R02466, EC 4.1.1.15). Catalysed by glutamate decarboxylase: B5M06_08820.
Taurine <=> L-Cysteate. L-Cysteate <=> Taurine + CO2 (R01682, EC 4.1.1.15). Catalysed by glutamate decarboxylase: B5M06_08820.
Phosphoenolpyruvate <=> Pyruvate. Nucleoside triphosphate + Pyruvate <=> NDP + Phosphoenolpyruvate (R02320, EC 2.7.1.40). Catalysed by pyruvate kinase: B5M06_06030.
2-Oxoglutarate <=> Succinyl-CoA. 2-Oxoglutarate + CoA + NAD+ <=> Succinyl-CoA + CO2 + NADH + H+ (R08549, EC 1.2.1.105). Catalysed by 2-oxoglutarate dehydrogenase E1 component: B5M06_15840; dihydrolipoyl dehydrogenase: B5M06_15130, B5M06_15830; 2-oxoglutarate dehydrogenase E2 component (dihydrolipoamide succinyltransferase): B5M06_15835.
D-Glutamate <=> D-Glutamine. D-Glutamine + H2O <=> D-Glutamate + Ammonia (R01579, EC 3.5.1.2). Catalysed by glutaminase: B5M06_07135.
(3S)-Citramalyl-CoA <=> (S)-2-Methylmalate. Succinyl-CoA + (S)-2-Methylmalate <=> Succinate + (3S)-Citramalyl-CoA (R03154, EC 2.8.3.22). Catalysed by itaconate CoA-transferase: B5M06_05525.
4-Hydroxybutanoic acid <=> Succinate semialdehyde. 4-Hydroxybutanoic acid + NAD+ <=> Succinate semialdehyde + NADH + H+ (R01644, EC 1.1.1.61). Catalysed by 4-hydroxybutyrate dehydrogenase: B5M06_12990.
2-Hydroxy-2,4-pentadienoate <=> 2-Hydroxy-6-oxonona-2,4-diene-1,9-dioate. 2-Hydroxy-2,4-pentadienoate + Succinate <=> 2-Hydroxy-6-oxonona-2,4-diene-1,9-dioate + H2O (R02603, EC 3.7.1.14). Catalysed by 2-hydroxy-6-oxonona-2,4-dienedioate hydrolase: B5M06_01055.
2-Methylpropanoyl-CoA <=> 2-Methylprop-2-enoyl-CoA. 2-Methylpropanoyl-CoA + Acceptor <=> 2-Methylprop-2-enoyl-CoA + Reduced acceptor (R02661, EC 1.3.8.1, 1.3.8.7). Catalysed by butyryl-CoA dehydrogenase: B5M06_07645; acyl-CoA dehydrogenase: B5M06_05520, B5M06_11395.
2-Methylprop-2-enoyl-CoA <=> (S)-3-Hydroxyisobutyryl-CoA. 2-Methylprop-2-enoyl-CoA + H2O <=> (S)-3-Hydroxyisobutyryl-CoA (R04224, EC 4.2.1.17). Catalysed by enoyl-CoA hydratase: B5M06_08615.
(S)-3-Hydroxyisobutyrate <=> (S)-Methylmalonate semialdehyde. (S)-3-Hydroxyisobutyrate + NAD+ <=> (S)-Methylmalonate semialdehyde + NADH + H+ (R05066, EC 1.1.1.31). Catalysed by 3-hydroxyisobutyrate dehydrogenase: B5M06_14175.
(S)-Methylmalonate semialdehyde <=> Propanoyl-CoA. (S)-Methylmalonate semialdehyde + CoA + NAD+ <=> Propanoyl-CoA + CO2 + NADH + H+ (R00935, EC 1.2.1.27). Catalysed by malonate-semialdehyde dehydrogenase (acetylating) / methylmalonate-semialdehyde dehydrogenase: B5M06_09520, B5M06_14160.
(S)-Methylmalonate semialdehyde <=> L-3-Aminoisobutanoate. L-Alanine + (S)-Methylmalonate semialdehyde <=> Pyruvate + L-3-Aminoisobutanoate (R04187, EC 2.6.1.18). Catalysed by beta-alanine--pyruvate transaminase: B5M06_09515.
(9Z,12Z,15Z)-Octadecatrienoic acid <=> Phosphatidylcholine. Phosphatidylcholine + H2O <=> 1-Acyl-sn-glycero-3-phosphocholine + (9Z,12Z,15Z)-Octadecatrienoic acid (R07859, EC 3.1.1.4). Catalysed by phospholipase A1/A2: B5M06_04505.
(9Z,12Z,15Z)-Octadecatrienoic acid <=> Phosphatidylcholine. Phosphatidylcholine + H2O <=> 2-Acyl-sn-glycero-3-phosphocholine + (9Z,12Z,15Z)-Octadecatrienoic acid (R07860, EC 3.1.1.32). Catalysed by phospholipase A1/A2: B5M06_04505.
D-Phenylalanine <=> Phenylpyruvate. D-Phenylalanine + H2O + Quinone <=> Phenylpyruvate + Ammonia + Hydroquinone (R01374, EC 1.4.5.1). Catalysed by D-amino-acid dehydrogenase: B5M06_05360, B5M06_11225.
Phenylpyruvate <=> 2-Hydroxyphenylacetate. Phenylpyruvate + Oxygen <=> 2-Hydroxyphenylacetate + CO2 (R01372, EC 1.13.11.27). Catalysed by 4-hydroxyphenylpyruvate dioxygenase: B5M06_13665.
2-Phenylacetamide <=> Phenylacetic acid. 2-Phenylacetamide + H2O <=> Phenylacetic acid + Ammonia (R02540, EC 3.5.1.4). Catalysed by amidase: B5M06_09565.
Maleylpyruvate <=> 3-Fumarylpyruvate (R03868, EC 5.2.1.4). Catalysed by maleylpyruvate isomerase: B5M06_13670.
